# Metabolic pathways - Arsenophonus sp. aPb (part 2 of 5)
KEGG pathway arse01100
Organism: Arsenophonus sp. aPb (Prokaryotes > Bacteria > Enterobacteria > Arsenophonus)
The steps and any description are KEGG's general ones. This genome's genes are matched to them by orthology.
Only part of this genome's gene assignments is listed here.

## Gluconeogenesis, oxaloacetate => fructose-6P (module M00003, complete in this genome)
Step 4: 3-Phospho-D-glycerate <=> 3-Phospho-D-glyceroyl phosphate. ATP + 3-Phospho-D-glycerate <=> ADP + 3-Phospho-D-glyceroyl phosphate (R01512, EC 2.7.2.3). Catalysed by phosphoglycerate kinase: pgk (QE177_03240).
Step 5: 3-Phospho-D-glyceroyl phosphate <=> D-Glyceraldehyde 3-phosphate. D-Glyceraldehyde 3-phosphate + Orthophosphate + NAD+ <=> 3-Phospho-D-glyceroyl phosphate + NADH + H+ (R01061, EC 1.2.1.12). Catalysed by glyceraldehyde 3-phosphate dehydrogenase (phosphorylating): gapA (QE177_07410).
Step 6: D-Glyceraldehyde 3-phosphate <=> Glycerone phosphate (R01015, EC 5.3.1.1). Catalysed by triosephosphate isomerase (TIM): tpiA (QE177_14165).
Step 7: Glycerone phosphate + D-Glyceraldehyde 3-phosphate <=> D-Fructose 1,6-bisphosphate. D-Fructose 1,6-bisphosphate <=> Glycerone phosphate + D-Glyceraldehyde 3-phosphate (R01068, EC 4.1.2.13). Catalysed by fructose-bisphosphate aldolase, class II: fbaA (QE177_03245); fructose-bisphosphate aldolase, class I: fbaB (QE177_07945).
Step 8: D-Fructose 1,6-bisphosphate <=> D-Fructose 6-phosphate. D-Fructose 1,6-bisphosphate + H2O <=> D-Fructose 6-phosphate + Orthophosphate (R00762, EC 3.1.3.11). Catalysed by fructose-1,6-bisphosphatase I: fbp (QE177_01230).

## PreQ1 biosynthesis, GTP => 7-Aminomethyl-7-deazaguanine (module M00988, complete in this genome)
Step 1: GTP <=> Formamidopyrimidine nucleoside triphosphate. GTP + H2O <=> Formamidopyrimidine nucleoside triphosphate (R00428, EC 3.5.4.16). Catalysed by GTP cyclohydrolase IA: folE (QE177_06045).
Step 2: Formamidopyrimidine nucleoside triphosphate <=> 2,5-Diaminopyrimidine nucleoside triphosphate. Formamidopyrimidine nucleoside triphosphate + H2O <=> 2,5-Diaminopyrimidine nucleoside triphosphate + Formate (R05046, EC 3.5.4.16). Catalysed by GTP cyclohydrolase IA: folE.
Step 3: 2,5-Diaminopyrimidine nucleoside triphosphate <=> 2,5-Diamino-6-(5'-triphosphoryl-3',4'-trihydroxy-2'-oxopentyl)-amino-4-oxopyrimidine (R05048, EC 3.5.4.16). Catalysed by GTP cyclohydrolase IA: folE.
Step 4: 2,5-Diamino-6-(5'-triphosphoryl-3',4'-trihydroxy-2'-oxopentyl)-amino-4-oxopyrimidine <=> 7,8-Dihydroneopterin 3'-triphosphate. 7,8-Dihydroneopterin 3'-triphosphate + H2O <=> 2,5-Diamino-6-(5'-triphosphoryl-3',4'-trihydroxy-2'-oxopentyl)-amino-4-oxopyrimidine (R04639, EC 3.5.4.16). Catalysed by GTP cyclohydrolase IA: folE.
Step 5: 7,8-Dihydroneopterin 3'-triphosphate <=> 6-Carboxy-5,6,7,8-tetrahydropterin. 7,8-Dihydroneopterin 3'-triphosphate + H2O <=> 6-Carboxy-5,6,7,8-tetrahydropterin + Acetaldehyde + Triphosphate (R09959, EC 4.1.2.50). Catalysed by 6-pyruvoyltetrahydropterin/6-carboxytetrahydropterin synthase: queD (QE177_02790).
Step 6: 6-Carboxy-5,6,7,8-tetrahydropterin <=> 7-Carboxy-7-carbaguanine. 6-Carboxy-5,6,7,8-tetrahydropterin <=> 7-Carboxy-7-carbaguanine + Ammonia (R10002, EC 4.3.99.3). Catalysed by 7-carboxy-7-deazaguanine synthase: queE (QE177_02785).
Step 7: 7-Carboxy-7-carbaguanine <=> 7-Cyano-7-carbaguanine. 2 ATP + Ammonia + 7-Carboxy-7-carbaguanine <=> 2 AMP + 2 Diphosphate + 7-Cyano-7-carbaguanine (R09978, EC 6.3.4.20). Catalysed by 7-cyano-7-deazaguanine synthase: queC (QE177_11185).
Step 8: 7-Cyano-7-carbaguanine <=> 7-Aminomethyl-7-carbaguanine. 7-Aminomethyl-7-carbaguanine + 2 NADP+ <=> 7-Cyano-7-carbaguanine + 2 NADPH + 2 H+ (R07605, EC 1.7.1.13). Catalysed by 7-cyano-7-deazaguanine reductase: queF (QE177_02575).

## Citrate cycle, first carbon oxidation, oxaloacetate => 2-oxoglutarate (module M00010, complete in this genome)
Step 1: Oxaloacetate + Acetyl-CoA <=> Citrate. Citrate + CoA <=> Acetyl-CoA + H2O + Oxaloacetate (R00351, EC 2.3.3.1). Catalysed by citrate synthase: QE177_04790.
Step 2: Citrate <=> Isocitrate. Citrate <=> cis-Aconitate + H2O (R01325, EC 4.2.1.3). Catalysed by aconitate hydratase 2 / 2-methylisocitrate dehydratase: acnB (QE177_10580); aconitate hydratase A / 2-methylisocitrate dehydratase: acnA (QE177_07215). Then: Isocitrate <=> cis-Aconitate + H2O (R01900, EC 4.2.1.3). Catalysed by aconitate hydratase 2 / 2-methylisocitrate dehydratase: acnB; aconitate hydratase A / 2-methylisocitrate dehydratase: acnA. Alternatively: Citrate <=> Isocitrate (R01324, EC 4.2.1.3). Catalysed by aconitate hydratase 2 / 2-methylisocitrate dehydratase: acnB; aconitate hydratase A / 2-methylisocitrate dehydratase: acnA.
Step 3: Isocitrate <=> 2-Oxoglutarate. Isocitrate + NADP+ <=> Oxalosuccinate + NADPH + H+ (R01899, EC 1.1.1.42). Catalysed by isocitrate dehydrogenase: icd (QE177_08530). Then: Oxalosuccinate <=> 2-Oxoglutarate + CO2 (R00268, EC 1.1.1.42). Catalysed by isocitrate dehydrogenase: icd. Alternatively: Isocitrate + NADP+ <=> 2-Oxoglutarate + CO2 + NADPH + H+ (R00267, EC 1.1.1.42). Catalysed by isocitrate dehydrogenase: icd.

## Ubiquinone biosynthesis, prokaryotes, chorismate (+ polyprenyl-PP) => ubiquinol (module M00117, complete in this genome)
Step 1: Chorismate <=> 4-Hydroxybenzoate. 4-Hydroxybenzoate + Pyruvate <=> Chorismate (R01302, EC 4.1.3.40). Catalysed by chorismate lyase: ubiC (QE177_13175).
Step 2: 4-Hydroxybenzoate + all-trans-Polyprenyl diphosphate <=> 4-Hydroxy-3-polyprenylbenzoate. all-trans-Polyprenyl diphosphate + 4-Hydroxybenzoate <=> 4-Hydroxy-3-polyprenylbenzoate + Diphosphate (R05000, EC 2.5.1.39). Catalysed by 4-hydroxybenzoate polyprenyltransferase: ubiA (QE177_13170).
Step 3: 4-Hydroxy-3-polyprenylbenzoate <=> 2-Polyprenylphenol. Reaction R04985.
Step 4: 2-Polyprenylphenol <=> 2-Polyprenyl-6-hydroxyphenol. 2-Polyprenylphenol + NADPH + H+ + Oxygen <=> 2-Polyprenyl-6-hydroxyphenol + NADP+ + H2O (R08768, EC 1.14.13.240). Catalysed by 2-polyprenylphenol 6-hydroxylase: ubiI (QE177_10495).
Step 5: 2-Polyprenyl-6-hydroxyphenol <=> 2-Polyprenyl-6-methoxyphenol. 2-Polyprenyl-6-hydroxyphenol + S-Adenosyl-L-methionine <=> 2-Polyprenyl-6-methoxyphenol + S-Adenosyl-L-homocysteine (R08769, EC 2.1.1.222). Catalysed by 2-polyprenyl-6-hydroxyphenyl methylase / 3-demethylubiquinone-9 3-methyltransferase: ubiG (QE177_09170).
Step 6: 2-Polyprenyl-6-methoxyphenol <=> 2-Methoxy-6-all-trans-polyprenyl-1,4-benzoquinol. 2-Polyprenyl-6-methoxyphenol + Oxygen <=> 2-Methoxy-6-all-trans-polyprenyl-1,4-benzoquinol + H2O (R12658, EC 1.14.13.-). Catalysed by 2-octaprenyl-6-methoxyphenol hydroxylase: ubiH (QE177_10500).
Step 7: 2-Methoxy-6-all-trans-polyprenyl-1,4-benzoquinol <=> 5-Methoxy-2-methyl-3-(all-trans-polyprenyl)benzene-1,4-diol. Reaction R09737.
Step 8: 5-Methoxy-2-methyl-3-(all-trans-polyprenyl)benzene-1,4-diol <=> 3-Demethylubiquinol. 5-Methoxy-2-methyl-3-(all-trans-polyprenyl)benzene-1,4-diol + Reduced acceptor + Oxygen <=> 3-Demethylubiquinol + Acceptor + H2O (R12067, EC 1.14.99.60). Catalysed by 3-demethoxyubiquinol 3-hydroxylase: ubiF (QE177_04195).
Step 9: 3-Demethylubiquinol <=> Ubiquinol. S-Adenosyl-L-methionine + 3-Demethylubiquinol <=> S-Adenosyl-L-homocysteine + Ubiquinol (R12657, EC 2.1.1.64). Catalysed by 2-polyprenyl-6-hydroxyphenyl methylase / 3-demethylubiquinone-9 3-methyltransferase: ubiG.

## Pyridoxal phosphate biosynthesis, erythrose-4P => pyridoxal-P (module M00124, complete in this genome)
Step 1: D-Erythrose 4-phosphate <=> 4-Phospho-D-erythronate. D-Erythrose 4-phosphate + NAD+ + H2O <=> 4-Phospho-D-erythronate + NADH + H+ (R01825, EC 1.2.1.72). Catalysed by D-erythrose 4-phosphate dehydrogenase: epd (QE177_03235).
Step 2: 4-Phospho-D-erythronate <=> 2-Oxo-3-hydroxy-4-phosphobutanoate. 4-Phospho-D-erythronate + NAD+ <=> 2-Oxo-3-hydroxy-4-phosphobutanoate + NADH + H+ (R04210, EC 1.1.1.290). Catalysed by erythronate-4-phosphate dehydrogenase: pdxB (QE177_09440).
Step 3: 2-Oxo-3-hydroxy-4-phosphobutanoate <=> O-Phospho-4-hydroxy-L-threonine. O-Phospho-4-hydroxy-L-threonine + 2-Oxoglutarate <=> 2-Oxo-3-hydroxy-4-phosphobutanoate + L-Glutamate (R05085, EC 2.6.1.52). Catalysed by phosphoserine aminotransferase: serC (QE177_05220).
Step 4: O-Phospho-4-hydroxy-L-threonine <=> 2-Amino-3-oxo-4-phosphonooxybutyrate. O-Phospho-4-hydroxy-L-threonine + NAD+ <=> 2-Amino-3-oxo-4-phosphonooxybutyrate + NADH + H+ (R05681, EC 1.1.1.262). Catalysed by 4-hydroxythreonine-4-phosphate dehydrogenase: pdxA (QE177_02405).
Step 5: 2-Amino-3-oxo-4-phosphonooxybutyrate <=> 3-Amino-2-oxopropyl phosphate. 2-Amino-3-oxo-4-phosphonooxybutyrate <=> 3-Amino-2-oxopropyl phosphate + CO2 (R07406, EC 1.1.1.262). Catalysed by 4-hydroxythreonine-4-phosphate dehydrogenase: pdxA.
Step 6: 3-Amino-2-oxopropyl phosphate <=> Pyridoxine phosphate. 3-Amino-2-oxopropyl phosphate + 1-Deoxy-D-xylulose 5-phosphate <=> Pyridoxine phosphate + Orthophosphate + 2 H2O (R05838, EC 2.6.99.2). Catalysed by pyridoxine 5-phosphate synthase: pdxJ (QE177_09880).
Step 7: Pyridoxine phosphate <=> Pyridoxal phosphate. Pyridoxine phosphate + Oxygen <=> Hydrogen peroxide + Pyridoxal phosphate (R00278, EC 1.4.3.5). Catalysed by pyridoxamine 5'-phosphate oxidase: pdxH (QE177_07560).

## Shikimate pathway, phosphoenolpyruvate + erythrose-4P => chorismate (module M00022, complete in this genome)
Step 1: Phosphoenolpyruvate + D-Erythrose 4-phosphate <=> 2-Dehydro-3-deoxy-D-arabino-heptonate 7-phosphate. Reaction R01826.
Step 2: 2-Dehydro-3-deoxy-D-arabino-heptonate 7-phosphate <=> 3-Dehydroquinate. 2-Dehydro-3-deoxy-D-arabino-heptonate 7-phosphate <=> 3-Dehydroquinate + Orthophosphate (R03083, EC 4.2.3.4). Catalysed by 3-dehydroquinate synthase: aroB (QE177_00190).
Step 3: 3-Dehydroquinate <=> 3-Dehydroshikimate. 3-Dehydroquinate <=> 3-Dehydroshikimate + H2O (R03084, EC 4.2.1.10). Catalysed by 3-dehydroquinate dehydratase II: aroQ (QE177_12905).
Step 4: 3-Dehydroshikimate <=> Shikimate. Shikimate + NADP+ <=> 3-Dehydroshikimate + NADPH + H+ (R02413, EC 1.1.1.25). Catalysed by shikimate dehydrogenase: aroE (QE177_13250).
Step 5: Shikimate <=> Shikimate 3-phosphate. ATP + Shikimate <=> ADP + Shikimate 3-phosphate (R02412, EC 2.7.1.71). Catalysed by shikimate kinase: aroK (QE177_00195), aroL (QE177_03840).
Step 6: Shikimate 3-phosphate <=> 5-O-(1-Carboxyvinyl)-3-phosphoshikimate. Phosphoenolpyruvate + Shikimate 3-phosphate <=> Orthophosphate + 5-O-(1-Carboxyvinyl)-3-phosphoshikimate (R03460, EC 2.5.1.19). Catalysed by 3-phosphoshikimate 1-carboxyvinyltransferase: aroA (QE177_05225).
Step 7: 5-O-(1-Carboxyvinyl)-3-phosphoshikimate <=> Chorismate. 5-O-(1-Carboxyvinyl)-3-phosphoshikimate <=> Chorismate + Orthophosphate (R01714, EC 4.2.3.5). Catalysed by chorismate synthase: aroC (QE177_09480).

## Riboflavin biosynthesis, plants and bacteria, GTP => riboflavin/FMN/FAD (module M00125, complete in this genome)
Step 1: GTP <=> 2,5-Diamino-6-(5-phospho-D-ribosylamino)pyrimidin-4(3H)-one. GTP + 4 H2O <=> Formate + 2,5-Diamino-6-(5-phospho-D-ribosylamino)pyrimidin-4(3H)-one + 2 Orthophosphate (R00425, EC 3.5.4.25). Catalysed by GTP cyclohydrolase II: ribA (QE177_07210).
Step 2: 2,5-Diamino-6-(5-phospho-D-ribosylamino)pyrimidin-4(3H)-one <=> 5-Amino-6-(5'-phosphoribosylamino)uracil. 2,5-Diamino-6-(5-phospho-D-ribosylamino)pyrimidin-4(3H)-one + H2O <=> 5-Amino-6-(5'-phosphoribosylamino)uracil + Ammonia (R03459, EC 3.5.4.26). Catalysed by diaminohydroxyphosphoribosylaminopyrimidine deaminase / 5-amino-6-(5-phosphoribosylamino)uracil reductase: ribD (QE177_11325).
Step 3: 5-Amino-6-(5'-phosphoribosylamino)uracil <=> 5-Amino-6-(5'-phospho-D-ribitylamino)uracil. 5-Amino-6-(5'-phospho-D-ribitylamino)uracil + NADP+ <=> 5-Amino-6-(5'-phosphoribosylamino)uracil + NADPH + H+ (R03458, EC 1.1.1.193). Catalysed by diaminohydroxyphosphoribosylaminopyrimidine deaminase / 5-amino-6-(5-phosphoribosylamino)uracil reductase: ribD.
Step 4: 5-Amino-6-(5'-phospho-D-ribitylamino)uracil <=> 5-Amino-6-(1-D-ribitylamino)uracil. 5-Amino-6-(5'-phospho-D-ribitylamino)uracil + H2O <=> 5-Amino-6-(1-D-ribitylamino)uracil + Orthophosphate (R07280, EC 3.1.3.104). Catalysed by FMN hydrolase / 5-amino-6-(5-phospho-D-ribitylamino)uracil phosphatase: yigB (QE177_01030).
Step 5: New starting compound: D-Ribulose 5-phosphate <=> L-3,4-Dihydroxybutan-2-one 4-phosphate. D-Ribulose 5-phosphate <=> L-3,4-Dihydroxybutan-2-one 4-phosphate + Formate (R07281, EC 4.1.99.12). Catalysed by 3,4-dihydroxy 2-butanone 4-phosphate synthase: ribB (QE177_02330).
Step 6: 5-Amino-6-(1-D-ribitylamino)uracil + L-3,4-Dihydroxybutan-2-one 4-phosphate <=> 6,7-Dimethyl-8-(D-ribityl)lumazine. 5-Amino-6-(1-D-ribitylamino)uracil + L-3,4-Dihydroxybutan-2-one 4-phosphate <=> 6,7-Dimethyl-8-(D-ribityl)lumazine + 2 H2O + Orthophosphate (R04457, EC 2.5.1.78). Catalysed by 6,7-dimethyl-8-ribityllumazine synthase: ribE (QE177_11320).
Step 7: 6,7-Dimethyl-8-(D-ribityl)lumazine <=> Riboflavin. Reaction R00066.
Step 8: Riboflavin <=> FMN. Reaction R00549.
Step 9: FMN <=> FAD. Reaction R00161.

## Glyoxylate cycle (module M00012, complete in this genome)
Step 1: Acetyl-CoA + Oxaloacetate <=> Citrate. Reaction R00351 (QE177_04790), as in step 1 of module M00010.
Step 2: Citrate <=> cis-Aconitate. Reaction R01325 (acnB, acnA), as in step 2 of module M00010.
Step 3: cis-Aconitate <=> Isocitrate. Reaction R01900 (acnB, acnA), as in step 2 of module M00010.
Step 4: Isocitrate <=> Glyoxylate. Isocitrate <=> Succinate + Glyoxylate (R00479, EC 4.1.3.1). Catalysed by isocitrate/methylisocitrate lyase: aceA (QE177_13215).
Step 5: Acetyl-CoA + Glyoxylate <=> (S)-Malate. (S)-Malate + CoA <=> Acetyl-CoA + H2O + Glyoxylate (R00472, EC 2.3.3.9). Catalysed by malate synthase: aceB (QE177_13220).
Step 6: (S)-Malate <=> Oxaloacetate. (S)-Malate + NAD+ <=> Oxaloacetate + NADH + H+ (R00342, EC 1.1.1.37). Catalysed by malate dehydrogenase: mdh (QE177_01240).

## Menaquinone biosynthesis, chorismate (+ polyprenyl-PP) => menaquinol (module M00116, complete in this genome)
Step 1: Chorismate <=> Isochorismate (R01717, EC 5.4.4.2). Catalysed by menaquinone-specific isochorismate synthase: menF (QE177_09235).
Step 2: Isochorismate <=> 2-Succinyl-5-enolpyruvyl-6-hydroxy-3-cyclohexene-1-carboxylate. Isochorismate + 2-Oxoglutarate <=> 2-Succinyl-5-enolpyruvyl-6-hydroxy-3-cyclohexene-1-carboxylate + CO2 (R08165, EC 2.2.1.9). Catalysed by 2-succinyl-5-enolpyruvyl-6-hydroxy-3-cyclohexene-1-carboxylate synthase: menD (QE177_09230).
Step 3: 2-Succinyl-5-enolpyruvyl-6-hydroxy-3-cyclohexene-1-carboxylate <=> (1R,6R)-6-Hydroxy-2-succinylcyclohexa-2,4-diene-1-carboxylate. Reaction R08166.
Step 4: (1R,6R)-6-Hydroxy-2-succinylcyclohexa-2,4-diene-1-carboxylate <=> 2-Succinylbenzoate. 2-Succinylbenzoate + H2O <=> (1R,6R)-6-Hydroxy-2-succinylcyclohexa-2,4-diene-1-carboxylate (R04031, EC 4.2.1.113). Catalysed by o-succinylbenzoate synthase: menC (QE177_09215).
Step 5: 2-Succinylbenzoate <=> 2-Succinylbenzoyl-CoA. ATP + 2-Succinylbenzoate + CoA <=> AMP + Diphosphate + 2-Succinylbenzoyl-CoA (R04030, EC 6.2.1.26). Catalysed by o-succinylbenzoate---CoA ligase: menE (QE177_09210).
Step 6: 2-Succinylbenzoyl-CoA <=> 1,4-Dihydroxy-2-naphthoyl-CoA. 2-Succinylbenzoyl-CoA <=> 1,4-Dihydroxy-2-naphthoyl-CoA + H2O (R07263, EC 4.1.3.36). Catalysed by naphthoate synthase: menB (QE177_09220).
Step 7: 1,4-Dihydroxy-2-naphthoyl-CoA <=> 1,4-Dihydroxy-2-naphthoate. 1,4-Dihydroxy-2-naphthoyl-CoA + H2O <=> 1,4-Dihydroxy-2-naphthoate + CoA (R07262, EC 3.1.2.28). Catalysed by 1,4-dihydroxy-2-naphthoyl-CoA hydrolase: QE177_07650.
Step 8: 1,4-Dihydroxy-2-naphthoate + all-trans-Polyprenyl diphosphate <=> Demethylmenaquinol. Reaction R10757.
Step 9: Demethylmenaquinol <=> Menaquinol. Reaction R09736.

## Threonine biosynthesis, aspartate => homoserine => threonine (module M00018, complete in this genome)
Step 1: L-Aspartate <=> 4-Phospho-L-aspartate. ATP + L-Aspartate <=> ADP + 4-Phospho-L-aspartate (R00480, EC 2.7.2.4). Catalysed by aspartate kinase: lysC (QE177_13185); bifunctional aspartokinase / homoserine dehydrogenase 1: thrA (QE177_11600).
Step 2: 4-Phospho-L-aspartate <=> L-Aspartate 4-semialdehyde. L-Aspartate 4-semialdehyde + Orthophosphate + NADP+ <=> 4-Phospho-L-aspartate + NADPH + H+ (R02291, EC 1.2.1.11). Catalysed by aspartate-semialdehyde dehydrogenase: asd (QE177_00025).
Step 3: L-Aspartate 4-semialdehyde <=> L-Homoserine. L-Homoserine + NAD+ <=> L-Aspartate 4-semialdehyde + NADH + H+ (R01773, EC 1.1.1.3). Catalysed by bifunctional aspartokinase / homoserine dehydrogenase 1: thrA. Alternatively: L-Homoserine + NADP+ <=> L-Aspartate 4-semialdehyde + NADPH + H+ (R01775, EC 1.1.1.3). Catalysed by bifunctional aspartokinase / homoserine dehydrogenase 1: thrA.
Step 4: L-Homoserine <=> O-Phospho-L-homoserine. ATP + L-Homoserine <=> ADP + O-Phospho-L-homoserine (R01771, EC 2.7.1.39). Catalysed by homoserine kinase: thrB (QE177_11595).
Step 5: O-Phospho-L-homoserine <=> L-Threonine. O-Phospho-L-homoserine + H2O <=> L-Threonine + Orthophosphate (R01466, EC 4.2.3.1). Catalysed by threonine synthase: thrC (QE177_11590).

## Pimeloyl-ACP biosynthesis, BioC-BioH pathway, malonyl-ACP => pimeloyl-ACP (module M00572, complete in this genome)
Step 1: Malonyl-[acyl-carrier protein] <=> Malonyl-[acp] methyl ester. S-Adenosyl-L-methionine + Malonyl-[acyl-carrier protein] <=> S-Adenosyl-L-homocysteine + Malonyl-[acp] methyl ester (R09543, EC 2.1.1.197). Catalysed by malonyl-CoA O-methyltransferase: bioC (QE177_05925).
Step 2: Malonyl-[acp] methyl ester <=> 3-Ketoglutaryl-[acp] methyl ester. Malonyl-[acp] methyl ester + Malonyl-[acyl-carrier protein] <=> 3-Ketoglutaryl-[acp] methyl ester + CO2 + Acyl-carrier protein (R10115, EC 2.3.1.179, 2.3.1.41). Catalysed by 3-oxoacyl-[acyl-carrier-protein] synthase I: fabB; 3-oxoacyl-[acyl-carrier-protein] synthase II: fabF.
Step 3: 3-Ketoglutaryl-[acp] methyl ester <=> 3-Hydroxyglutaryl-[acp] methyl ester. Reaction R10116.
Step 4: 3-Hydroxyglutaryl-[acp] methyl ester <=> Enoylglutaryl-[acp] methyl ester. Reaction R10117.
Step 5: Enoylglutaryl-[acp] methyl ester <=> Glutaryl-[acp] methyl ester. Enoylglutaryl-[acp] methyl ester + NADPH + H+ <=> Glutaryl-[acp] methyl ester + NADP+ (R10118, EC 1.3.1.10). Catalysed by enoyl-[acyl-carrier protein] reductase I: fabI.
Step 6: Glutaryl-[acp] methyl ester <=> 3-Ketopimeloyl-[acp] methyl ester. Glutaryl-[acp] methyl ester + Malonyl-[acyl-carrier protein] <=> 3-Ketopimeloyl-[acp] methyl ester + CO2 + Acyl-carrier protein (R10119, EC 2.3.1.179, 2.3.1.41). Catalysed by 3-oxoacyl-[acyl-carrier-protein] synthase I: fabB; 3-oxoacyl-[acyl-carrier-protein] synthase II: fabF.
Step 7: 3-Ketopimeloyl-[acp] methyl ester <=> 3-Hydroxypimeloyl-[acp] methyl ester. Reaction R10120.
Step 8: 3-Hydroxypimeloyl-[acp] methyl ester <=> Enoylpimeloyl-[acp] methyl ester. Reaction R10121.
Step 9: Enoylpimeloyl-[acp] methyl ester <=> Pimeloyl-[acyl-carrier protein] methyl ester. Enoylpimeloyl-[acp] methyl ester + NADPH + H+ <=> Pimeloyl-[acyl-carrier protein] methyl ester + NADP+ (R10122, EC 1.3.1.10). Catalysed by enoyl-[acyl-carrier protein] reductase I: fabI.
Step 10: Pimeloyl-[acyl-carrier protein] methyl ester <=> Pimeloyl-[acyl-carrier protein]. Pimeloyl-[acyl-carrier protein] methyl ester + H2O <=> Pimeloyl-[acyl-carrier protein] + Methanol (R09725, EC 3.1.1.85). Catalysed by pimeloyl-[acyl-carrier protein] methyl ester esterase: bioH (QE177_00630).

## UDP-MurNAc biosynthesis, Fru-6P => UDP-MurNAc (module M00995, complete in this genome)
Step 1: D-Fructose 6-phosphate <=> D-Glucosamine 6-phosphate. L-Glutamine + D-Fructose 6-phosphate <=> L-Glutamate + D-Glucosamine 6-phosphate (R00768, EC 2.6.1.16). Catalysed by glutamine---fructose-6-phosphate transaminase (isomerizing): glmS (QE177_00035).
Step 2: D-Glucosamine 6-phosphate <=> alpha-D-Glucosamine 1-phosphate. Reaction R02060.
Step 3: alpha-D-Glucosamine 1-phosphate <=> N-Acetyl-alpha-D-glucosamine 1-phosphate. Acetyl-CoA + alpha-D-Glucosamine 1-phosphate <=> CoA + N-Acetyl-alpha-D-glucosamine 1-phosphate (R05332, EC 2.3.1.157). Catalysed by bifunctional UDP-N-acetylglucosamine pyrophosphorylase / glucosamine-1-phosphate N-acetyltransferase: glmU (QE177_00040).
Step 4: N-Acetyl-alpha-D-glucosamine 1-phosphate <=> UDP-N-acetyl-alpha-D-glucosamine. UTP + N-Acetyl-alpha-D-glucosamine 1-phosphate <=> Diphosphate + UDP-N-acetyl-alpha-D-glucosamine (R00416, EC 2.7.7.23). Catalysed by bifunctional UDP-N-acetylglucosamine pyrophosphorylase / glucosamine-1-phosphate N-acetyltransferase: glmU.
Step 5: UDP-N-acetyl-alpha-D-glucosamine <=> UDP-N-acetyl-3-(1-carboxyvinyl)-D-glucosamine. Phosphoenolpyruvate + UDP-N-acetyl-alpha-D-glucosamine <=> UDP-N-acetyl-3-(1-carboxyvinyl)-D-glucosamine + Orthophosphate (R00660, EC 2.5.1.7). Catalysed by UDP-N-acetylglucosamine 1-carboxyvinyltransferase: murA (QE177_12755).
Step 6: UDP-N-acetyl-3-(1-carboxyvinyl)-D-glucosamine <=> UDP-N-acetylmuramate. UDP-N-acetylmuramate + NAD+ <=> UDP-N-acetyl-3-(1-carboxyvinyl)-D-glucosamine + NADH + H+ (R03191, EC 1.3.1.98). Catalysed by UDP-N-acetylmuramate dehydrogenase: murB (QE177_13490). Alternatively: UDP-N-acetylmuramate + NADP+ <=> UDP-N-acetyl-3-(1-carboxyvinyl)-D-glucosamine + NADPH + H+ (R03192, EC 1.3.1.98). Catalysed by UDP-N-acetylmuramate dehydrogenase: murB.

## Thiamine biosynthesis, prokaryotes, AIR (+ DXP/tyrosine) => TMP/TPP (module M00127, complete in this genome)
Step 1: Sulfur-carrier protein <=> Adenylyl-[sulfur-carrier protein]. Reaction R07459.
Step 2: Adenylyl-[sulfur-carrier protein] <=> Thiocarboxy-[sulfur-carrier protein]. [Enzyme]-S-sulfanylcysteine + Adenylyl-[sulfur-carrier protein] + Reduced acceptor <=> AMP + Thiocarboxy-[sulfur-carrier protein] + [Enzyme]-cysteine + Acceptor (R07461, EC 2.8.1.4). Catalysed by tRNA uracil 4-sulfurtransferase: thiI (QE177_11285).
Step 3: New starting compound: L-Tyrosine <=> Iminoglycine. L-Tyrosine + S-Adenosyl-L-methionine + Reduced acceptor <=> Iminoglycine + 4-Cresol + 5'-Deoxyadenosine + L-Methionine + Acceptor (R10246, EC 4.1.99.19). Catalysed by 2-iminoacetate synthase: thiH (QE177_13580).
Step 4: 1-Deoxy-D-xylulose 5-phosphate + Iminoglycine + Thiocarboxy-[sulfur-carrier protein] <=> 2-[(2R,5Z)-2-Carboxy-4-methylthiazol-5(2H)-ylidene]ethyl phosphate. Reaction R10247.
Step 5: 2-[(2R,5Z)-2-Carboxy-4-methylthiazol-5(2H)-ylidene]ethyl phosphate <=> 2-(2-Carboxy-4-methylthiazol-5-yl)ethyl phosphate. Reaction R09977.
Step 6: New starting compound: Aminoimidazole ribotide <=> 4-Amino-2-methyl-5-(phosphooxymethyl)pyrimidine. Aminoimidazole ribotide + S-Adenosyl-L-methionine <=> 4-Amino-2-methyl-5-(phosphooxymethyl)pyrimidine + 5'-Deoxyadenosine + L-Methionine + Formate + CO (R03472, EC 4.1.99.17). Catalysed by phosphomethylpyrimidine synthase: thiC (QE177_13555).
Step 7: 4-Amino-2-methyl-5-(phosphooxymethyl)pyrimidine <=> 4-Amino-5-hydroxymethyl-2-methylpyrimidine diphosphate. Reaction R04509.
Step 8: 4-Amino-5-hydroxymethyl-2-methylpyrimidine diphosphate + 2-(2-Carboxy-4-methylthiazol-5-yl)ethyl phosphate <=> Thiamin monophosphate. 4-Amino-5-hydroxymethyl-2-methylpyrimidine diphosphate + 2-(2-Carboxy-4-methylthiazol-5-yl)ethyl phosphate <=> Thiamin monophosphate + Diphosphate + CO2 (R10712, EC 2.5.1.3). Catalysed by thiamine-phosphate pyrophosphorylase: thiE (QE177_13560).
Step 9: Thiamin monophosphate <=> Thiamin diphosphate. ATP + Thiamin monophosphate <=> ADP + Thiamin diphosphate (R00617, EC 2.7.4.16). Catalysed by thiamine-monophosphate kinase: thiL (QE177_11310).

## Pyrimidine ribonucleotide biosynthesis, UMP => UDP/UTP,CDP/CTP (module M00052, complete in this genome)
Step 1: UMP <=> UDP. ATP + UMP <=> ADP + UDP (R00158, EC 2.7.4.22). Catalysed by uridylate kinase: pyrH (QE177_02625).
Step 2: UDP <=> UTP. ATP + UDP <=> ADP + UTP (R00156, EC 2.7.4.6). Catalysed by nucleoside-diphosphate kinase: ndk.
Step 3: UTP <=> CTP. ATP + UTP + Ammonia <=> ADP + Orthophosphate + CTP (R00571, EC 6.3.4.2). Catalysed by CTP synthase: pyrG (QE177_03180). Alternatively: ATP + UTP + L-Glutamine + H2O <=> ADP + Orthophosphate + CTP + L-Glutamate (R00573, EC 6.3.4.2). Catalysed by CTP synthase: pyrG.
Step 4: CTP <=> CDP. ATP + CDP <=> ADP + CTP (R00570, EC 2.7.4.6). Catalysed by nucleoside-diphosphate kinase: ndk.

## ADP-LDmanHep biosynthesis, sedoheptulose-7P => ADP-LDmanHep (module M00064, complete in this genome)
Step 1: Sedoheptulose 7-phosphate <=> D-glycero-beta-D-manno-Heptose 7-phosphate (R05645, EC 5.3.1.28). Catalysed by D-sedoheptulose 7-phosphate isomerase: lpcA (QE177_03740).
Step 2: D-glycero-beta-D-manno-Heptose 7-phosphate <=> D-glycero-beta-D-manno-Heptose 1,7-bisphosphate. ATP + D-glycero-beta-D-manno-Heptose 7-phosphate <=> ADP + D-glycero-beta-D-manno-Heptose 1,7-bisphosphate (R05646, EC 2.7.1.167). Catalysed by D-beta-D-heptose 7-phosphate kinase / D-beta-D-heptose 1-phosphate adenosyltransferase: hldE (QE177_02320).
Step 3: D-glycero-beta-D-manno-Heptose 1,7-bisphosphate <=> D-glycero-beta-D-manno-Heptose 1-phosphate. D-glycero-beta-D-manno-Heptose 1,7-bisphosphate + H2O <=> D-glycero-beta-D-manno-Heptose 1-phosphate + Orthophosphate (R05647, EC 3.1.3.82). Catalysed by D-glycero-D-manno-heptose 1,7-bisphosphate phosphatase: gmhB (QE177_02745).
Step 4: D-glycero-beta-D-manno-Heptose 1-phosphate <=> ADP-D-glycero-beta-D-manno-heptose. ATP + D-glycero-beta-D-manno-Heptose 1-phosphate <=> Diphosphate + ADP-D-glycero-beta-D-manno-heptose (R05644, EC 2.7.7.70). Catalysed by D-beta-D-heptose 7-phosphate kinase / D-beta-D-heptose 1-phosphate adenosyltransferase: hldE.
Step 5: ADP-D-glycero-beta-D-manno-heptose <=> ADP-L-glycero-beta-D-manno-heptose (R05176, EC 5.1.3.20). Catalysed by ADP-L-glycero-D-manno-heptose 6-epimerase: rfaD (QE177_00475).

## Citrate cycle, second carbon oxidation, 2-oxoglutarate => oxaloacetate (module M00011, complete in this genome)
Step 1: 2-Oxoglutarate + Enzyme N6-(lipoyl)lysine => [Dihydrolipoyllysine-residue succinyltransferase] S-succinyldihydrolipoyllysine. 2-Oxoglutarate + Thiamin diphosphate <=> 3-Carboxy-1-hydroxypropyl-ThPP + CO2 (R00621, EC 1.2.4.2). Catalysed by 2-oxoglutarate dehydrogenase E1 component: sucA (QE177_04815). Then: 3-Carboxy-1-hydroxypropyl-ThPP + Enzyme N6-(lipoyl)lysine <=> [Dihydrolipoyllysine-residue succinyltransferase] S-succinyldihydrolipoyllysine + Thiamin diphosphate (R03316, EC 1.2.4.2). Catalysed by 2-oxoglutarate dehydrogenase E1 component: sucA. Alternatively: 2-Oxoglutarate + Enzyme N6-(lipoyl)lysine <=> [Dihydrolipoyllysine-residue succinyltransferase] S-succinyldihydrolipoyllysine + CO2 (R01700, EC 1.2.4.2). Catalysed by 2-oxoglutarate dehydrogenase E1 component: sucA.
Step 2: [Dihydrolipoyllysine-residue succinyltransferase] S-succinyldihydrolipoyllysine => Succinyl-CoA + Enzyme N6-(dihydrolipoyl)lysine. Succinyl-CoA + Enzyme N6-(dihydrolipoyl)lysine <=> CoA + [Dihydrolipoyllysine-residue succinyltransferase] S-succinyldihydrolipoyllysine (R02570, EC 2.3.1.61). Catalysed by 2-oxoglutarate dehydrogenase E2 component (dihydrolipoamide succinyltransferase): odhB (QE177_04820).
Step 3: Enzyme N6-(dihydrolipoyl)lysine <=> Enzyme N6-(lipoyl)lysine. Enzyme N6-(dihydrolipoyl)lysine + NAD+ <=> Enzyme N6-(lipoyl)lysine + NADH + H+ (R07618, EC 1.8.1.4). Catalysed by dihydrolipoyl dehydrogenase: lpdA (QE177_10585).
Step 4: Succinyl-CoA <=> Succinate. ATP + Succinate + CoA <=> ADP + Orthophosphate + Succinyl-CoA (R00405, EC 6.2.1.5). Catalysed by succinyl-CoA synthetase alpha subunit: sucD (QE177_04830); succinyl-CoA synthetase beta subunit: sucC (QE177_04825).
Step 5: Succinate <=> Fumarate. Quinone + Succinate <=> Hydroquinone + Fumarate (R02164, EC 1.3.5.1). Catalysed by succinate dehydrogenase flavoprotein subunit: sdhA (QE177_04805); succinate dehydrogenase membrane anchor subunit: sdhD (QE177_04800); succinate dehydrogenase flavoprotein subunit: frdA (QE177_13020); succinate dehydrogenase subunit C: frdC (QE177_13030); succinate dehydrogenase subunit D: frdD (QE177_13035).
Step 6: Fumarate <=> (S)-Malate. (S)-Malate <=> Fumarate + H2O (R01082, EC 4.2.1.2). Catalysed by fumarate hydratase, class II: fumC (QE177_07115).
Step 7: (S)-Malate <=> Oxaloacetate. Reaction R00342 (mdh), as in step 6 of module M00012.

## Biotin biosynthesis, pimeloyl-ACP/CoA => biotin (module M00123, complete in this genome)
Step 1: Pimeloyl-[acyl-carrier protein] <=> 8-Amino-7-oxononanoate. Pimeloyl-[acyl-carrier protein] + L-Alanine <=> 8-Amino-7-oxononanoate + Acyl-carrier protein + CO2 (R10124, EC 2.3.1.47). Catalysed by 8-amino-7-oxononanoate synthase: bioF (QE177_05920).
Step 2: New starting compound: Pimeloyl-CoA <=> 8-Amino-7-oxononanoate. Pimeloyl-CoA + L-Alanine <=> 8-Amino-7-oxononanoate + CoA + CO2 (R03210, EC 2.3.1.47). Catalysed by 8-amino-7-oxononanoate synthase: bioF.
Step 3: 8-Amino-7-oxononanoate <=> 7,8-Diaminononanoate. S-Adenosyl-L-methionine + 8-Amino-7-oxononanoate <=> S-Adenosyl-4-methylthio-2-oxobutanoate + 7,8-Diaminononanoate (R03231, EC 2.6.1.62). Catalysed by adenosylmethionine---8-amino-7-oxononanoate aminotransferase: bioA (QE177_05910).
Step 4: 7,8-Diaminononanoate <=> Dethiobiotin. ATP + 7,8-Diaminononanoate + CO2 <=> ADP + Orthophosphate + Dethiobiotin (R03182, EC 6.3.3.3). Catalysed by dethiobiotin synthetase: bioD (QE177_05930), bioD (QE177_07085).
Step 5: Dethiobiotin <=> Biotin. Dethiobiotin + Sulfur donor + 2 S-Adenosyl-L-methionine + 2 e- + 2 H+ <=> Biotin + 2 L-Methionine + 2 5'-Deoxyadenosine (R01078, EC 2.8.1.6). Catalysed by biotin synthase: bioB (QE177_05915).

## Pyrimidine deoxyribonucleotide biosynthesis, UDP => dTTP (module M00938, complete in this genome)
Step 1: UDP <=> dUDP. Reaction R02018 (nrdE, nrdA, nrdF, nrdB), as in step 7 of module M00053.
Step 2: dUDP <=> dUTP. Reaction R02331 (ndk), as in step 8 of module M00053.
Step 3: dUTP <=> dUMP. dUTP + H2O <=> dUMP + Diphosphate (R02100, EC 3.6.1.23). Catalysed by dUTP diphosphatase: dut (QE177_00560).
Step 4: dUMP <=> dTMP. Reaction R02101 or R06613.
Step 5: dTMP <=> dTDP. ATP + dTMP <=> ADP + dTDP (R02094, EC 2.7.4.9). Catalysed by dTMP kinase: tmk (QE177_08675).
Step 6: dTDP <=> dTTP. ATP + dTDP <=> ADP + dTTP (R02093, EC 2.7.4.6). Catalysed by nucleoside-diphosphate kinase: ndk.

## Tryptophan biosynthesis, chorismate => tryptophan (module M00023, complete in this genome)
Step 1: Chorismate <=> Anthranilate. Chorismate + Ammonia <=> Anthranilate + Pyruvate + H2O (R00985, EC 4.1.3.27). Catalysed by anthranilate synthase/phosphoribosyltransferase: trpD (QE177_07275). Alternatively: Chorismate + L-Glutamine <=> Anthranilate + Pyruvate + L-Glutamate (R00986, EC 4.1.3.27). Catalysed by anthranilate synthase/phosphoribosyltransferase: trpD.
Step 2: Anthranilate <=> N-(5-Phospho-D-ribosyl)anthranilate. N-(5-Phospho-D-ribosyl)anthranilate + Diphosphate <=> Anthranilate + 5-Phospho-alpha-D-ribose 1-diphosphate (R01073, EC 2.4.2.18). Catalysed by anthranilate synthase/phosphoribosyltransferase: trpD.
Step 3: N-(5-Phospho-D-ribosyl)anthranilate <=> 1-(2-Carboxyphenylamino)-1-deoxy-D-ribulose 5-phosphate. Reaction R03509.
Step 4: 1-(2-Carboxyphenylamino)-1-deoxy-D-ribulose 5-phosphate <=> Indoleglycerol phosphate. Reaction R03508.
Step 5: Indoleglycerol phosphate <=> L-Tryptophan. L-Serine + Indoleglycerol phosphate <=> L-Tryptophan + D-Glyceraldehyde 3-phosphate + H2O (R02722, EC 4.2.1.20). Catalysed by tryptophan synthase alpha chain: trpA (QE177_07290).

## Polyamine biosynthesis, arginine => agmatine => putrescine => spermidine (module M00133, complete in this genome)
Step 1: L-Arginine <=> Agmatine. L-Arginine <=> Agmatine + CO2 (R00566, EC 4.1.1.19). Catalysed by arginine decarboxylase: speA (QE177_10790).
Step 2: Agmatine <=> Putrescine. Agmatine + H2O <=> Putrescine + Urea (R01157, EC 3.5.3.11). Catalysed by agmatinase: speB (QE177_10785).
Step 3: New starting compound: S-Adenosyl-L-methionine <=> S-Adenosylmethioninamine. S-Adenosyl-L-methionine + H+ <=> S-Adenosylmethioninamine + CO2 (R00178, EC 4.1.1.50). Catalysed by S-adenosylmethionine decarboxylase: speD (QE177_03075).
Step 4: S-Adenosylmethioninamine + Putrescine <=> Spermidine. S-Adenosylmethioninamine + Putrescine <=> 5'-Methylthioadenosine + Spermidine (R01920, EC 2.5.1.16). Catalysed by spermidine synthase: speE (QE177_03080).

## CMP-KDO biosynthesis, ribulose-5P => CMP-KDO (module M00063, complete in this genome)
Step 1: D-Ribulose 5-phosphate <=> D-Arabinose 5-phosphate. D-Arabinose 5-phosphate <=> D-Ribulose 5-phosphate (R01530, EC 5.3.1.13). Catalysed by arabinose-5-phosphate isomerase: kdsD (QE177_12790).
